Pyruvate metabolism in Amazonia massiliensis MS4
Subsystem of AGORA2 Amazonia massiliensis MS4, a genome-scale metabolic model of Amazonia massiliensis MS4, version 2.01. It holds 20 reactions and 43 genes.

1. aldehyde dehydrogenase (aminoacetaldehyde, nad[c]) (AACGLYDH), EC 1.2.1.3
   Aminoacetaldehyde + H2O + NAD+ <=> Glycine + 2 H+ + NADH  (cytosol)
   Genes: Amazonia_massiliensis_MS4.RAST.CDS.3353

2. alcohol dehydrogenase (glycerol) (ALCD19), EC 1.1.1.1
   D-Glyceraldehyde + H+ + NADH <=> Glycerol + NAD+  (cytosol)
   Genes: Amazonia_massiliensis_MS4.RAST.CDS.3546 or Amazonia_massiliensis_MS4.RAST.CDS.989 or Amazonia_massiliensis_MS4.RAST.CDS.874 or Amazonia_massiliensis_MS4.RAST.CDS.881 or Amazonia_massiliensis_MS4.RAST.CDS.2845

3. alcohol dehydrogenase (butanol) (ALCD4), EC 1.1.1.-
   butanol + NAD+ <=> Butanal + H+ + NADH  (cytosol)
   Genes: unknown gene and (Amazonia_massiliensis_MS4.RAST.CDS.637 or Amazonia_massiliensis_MS4.RAST.CDS.703)

4. Dihydroxyacetone phosphotransferase (DHAPT), EC 2.7.1.121
   glycerone + Phosphoenolpyruvate => Dihydroxyacetone phosphate + Pyruvate  (cytosol)
   Genes: Amazonia_massiliensis_MS4.RAST.CDS.3517 or Amazonia_massiliensis_MS4.RAST.CDS.3517 or Amazonia_massiliensis_MS4.RAST.CDS.3518 or Amazonia_massiliensis_MS4.RAST.CDS.3519

5. Methylglyoxal Synthase (MGSA), EC 4.2.3.3
   Dihydroxyacetone phosphate => methylglyoxal + phosphate  (cytosol)
   Genes: Amazonia_massiliensis_MS4.RAST.CDS.2658 or Amazonia_massiliensis_MS4.RAST.CDS.452

6. Lactoylglutathione Lyase (LGTHL), EC 4.4.1.5
   Reduced glutathione + methylglyoxal => (R)-S-lactoylglutathionate(1-)  (cytosol)
   Genes: Amazonia_massiliensis_MS4.RAST.CDS.1322 or Amazonia_massiliensis_MS4.RAST.CDS.1743

7. Hydroxyacylglutathione Hydrolase (GLYOX), EC 3.1.2.6
   H2O + (R)-S-lactoylglutathionate(1-) => Reduced glutathione + H+ + D-lactate  (cytosol)
   Genes: Amazonia_massiliensis_MS4.RAST.CDS.2062

8. D-Lactate dehydrogenase irreversible (D_LACD), EC 1.1.2.4, 1.1.2.5
   2 Ferricytochrome c + D-lactate => 2 Ferrocytochrome C + 2 H+ + Pyruvate  (cytosol)
   Genes: Amazonia_massiliensis_MS4.RAST.CDS.3107

9. D-Lactate Dehydrogenase (LDH_D), EC 1.1.1.28
   D-lactate + NAD+ <=> H+ + NADH + Pyruvate  (cytosol)
   Genes: Amazonia_massiliensis_MS4.RAST.CDS.3107

10. pyruvate formate lyase (PFL), EC 2.3.1.54
   CoA + Pyruvate => Acetyl-CoA + Formate  (cytosol)
   Genes: (Amazonia_massiliensis_MS4.RAST.CDS.2812 or Amazonia_massiliensis_MS4.RAST.CDS.2757 or Amazonia_massiliensis_MS4.RAST.CDS.3233 or Amazonia_massiliensis_MS4.RAST.CDS.2587 or Amazonia_massiliensis_MS4.RAST.CDS.2938 or Amazonia_massiliensis_MS4.RAST.CDS.187) or (Amazonia_massiliensis_MS4.RAST.CDS.3234 or Amazonia_massiliensis_MS4.RAST.CDS.189 or Amazonia_massiliensis_MS4.RAST.CDS.2937 or Amazonia_massiliensis_MS4.RAST.CDS.2756 or Amazonia_massiliensis_MS4.RAST.CDS.2811)

11. Acetyl-CoA:carbon-dioxide ligase (ADP-forming) (ACCOACL), EC 6.4.1.2
   Acetyl-CoA + Carboxybiotin-carboxyl-carrier protein => Holocarboxylase (biotin covalent bound to Lys residue of apoC) + Malonyl-CoA  (cytosol)
   Genes: (Amazonia_massiliensis_MS4.RAST.CDS.1919 or Amazonia_massiliensis_MS4.RAST.CDS.370) and (Amazonia_massiliensis_MS4.RAST.CDS.369 or Amazonia_massiliensis_MS4.RAST.CDS.1919)

12. Pyruvate-flavodoxin oxidoreductase (EC 1.2.7.-) (POR4), EC 1.2.7.1
   Acetyl-CoA + CO2 + Reduced ferredoxin <=> CoA + Oxidized ferredoxin + H+ + Pyruvate  (cytosol)
   Genes: Amazonia_massiliensis_MS4.RAST.CDS.3372 or Amazonia_massiliensis_MS4.RAST.CDS.3375 or Amazonia_massiliensis_MS4.RAST.CDS.3374 or Amazonia_massiliensis_MS4.RAST.CDS.3373 or (Amazonia_massiliensis_MS4.RAST.CDS.2997 or Amazonia_massiliensis_MS4.RAST.CDS.734 or Amazonia_massiliensis_MS4.RAST.CDS.88)

13. phosphotransacetylase (PTAr), EC 2.3.1.8
   Acetyl-CoA + phosphate <=> Acetyl phosphate + CoA  (cytosol)
   Genes: Amazonia_massiliensis_MS4.RAST.CDS.965

14. acetate kinase (ACKr), EC 2.7.2.1
   Acetate + ATP <=> Acetyl phosphate + ADP  (cytosol)
   Genes: Amazonia_massiliensis_MS4.RAST.CDS.2219

15. acylphosphatase (2) (ACYP_2), EC 3.6.1.7
   Acetyl phosphate + H2O => Acetate + H+ + phosphate  (cytosol)
   Genes: Amazonia_massiliensis_MS4.RAST.CDS.3243

16. D-lactate dehydrogenase (LDH_D2), EC 1.1.2.4
   D-lactate + Ubiquinone-8 => Pyruvate + Ubiquinol-8  (cytosol)
   Genes: Amazonia_massiliensis_MS4.RAST.CDS.3107

17. L-Lactate dehydrogenase, irreversible (L_LACD)
   2 Ferricytochrome c + L-lactate => 2 Ferrocytochrome C + 2 H+ + Pyruvate  (cytosol)
   Genes: Amazonia_massiliensis_MS4.RAST.CDS.3777

18. L-Lactate dehydrogenase (ubiquinone) (L_LACD2), EC 1.1.2.3
   L-lactate + Ubiquinone-8 => Pyruvate + Ubiquinol-8  (cytosol)
   Genes: Amazonia_massiliensis_MS4.RAST.CDS.3777

19. L-Lactate dehydrogenase (menaquinone) (L_LACD3), EC 1.1.2.3
   L-lactate + Menaquinone 8 => Menaquinol 8 + Pyruvate  (cytosol)
   Genes: Amazonia_massiliensis_MS4.RAST.CDS.3777

20. Malic Enzyme (NADP) (ME2), EC 1.1.1.40
   L-malate + NADP+ => CO2 + NADPH + Pyruvate  (cytosol)
   Genes: Amazonia_massiliensis_MS4.RAST.CDS.3778